adenosine deoxyribonucleotides de novo biosynthesis II in an organism or community that the file does not name
Subsystem of filtered-Reactions.tbl (DriesClose/Validation-PaRMMoSaHN), a genome-scale metabolic model of an organism or community that the file does not name. It holds 9 reactions and 3 genes.

reaction | equation | compartment | EC | gene rule | PMID
rxn90013_c0: Anaerobic Adenosine desoxribonucleotide-triphosphate reductase | H+ + ATP + Formate => H2O + CO2 + dATP | cytosol | 1.1.98.6 | KDHFCO_01480 | -
rxn90014_c0: Anaerobic Cytosine desoxribonucleotide-triphosphate reductase | H+ + Formate + CTP => H2O + CO2 + dCTP | cytosol | 1.1.98.6 | KDHFCO_01480 | -
rxn90015_c0: Anaerobic Guanine desoxribonucleotide-triphosphate reductase | H+ + Formate + GTP => H2O + CO2 + dGTP | cytosol | 1.1.98.6 | KDHFCO_01480 | -
rxn90016_c0: Anaerobic Uridine desoxribonucleotide-triphosphate reductase | H+ + UTP + Formate => H2O + CO2 + dUTP | cytosol | 1.1.98.6 | KDHFCO_01480 | -
rxn05231_c0: 2'-Deoxyadenosine 5'-diphosphate:oxidized-thioredoxin 2'-oxidoreductase | ADP + trdrd => H2O + dADP + trdox | cytosol | 1.17.4.1 | KDHFCO_08005 and KDHFCO_08010 | -
rxn06641_c0: 2'-Deoxyribonucleoside diphosphate:oxidized-thioredoxin 2'-oxidoreductase | H2O + trdox + 2'-Deoxyribonucleoside diphosphate <=> trdrd + Ribonucleoside diphosphate | cytosol | 1.17.4.1 | KDHFCO_08005 and KDHFCO_08010 | -
rxn05233_c0: 2'-Deoxyguanosine 5'-diphosphate:oxidized-thioredoxin 2'-oxidoreductase | GDP + trdrd => H2O + dGDP + trdox | cytosol | 1.17.4.1 | KDHFCO_08005 and KDHFCO_08010 | -
rxn06075_c0: 2'-Deoxyuridine 5'-diphosphate:oxidized-thioredoxin 2'-oxidoreductase | UDP + trdrd => H2O + dUDP + trdox | cytosol | 1.17.4.1 | KDHFCO_08005 and KDHFCO_08010 | -
rxn06076_c0: 2'-Deoxycytidine diphosphate:oxidized-thioredoxin 2'-oxidoreductase | CDP + trdrd => H2O + dCDP + trdox | cytosol | 1.17.4.1 | KDHFCO_08005 and KDHFCO_08010 | -